Salmonella_SEED_model (Waschina/gapseqEval): Tyrosine metabolism
Organism: an organism or community that the file does not name
4 reactions and 7 genes.
The model file names no subsystems; reactions are grouped by the subsystem or pathway that their identifiers have in BiGG, VMH, KEGG or MetaCyc, so a group may be only a fragment of its pathway.

reaction | equation | compartment | EC | gene rule | PMID
L tyrosine carboxy lyase tyramine forming | H+ + L-Tyrosine => CO2 + Tyramine | cytosol_0 | 4.1.1.25, 4.1.1.28 | 6666666.524383.peg.4059 | -
Tyramine:oxygen oxidoreductase(deaminating)(flavin-containing) | H2O + O2 + Tyramine => NH3 + H2O2 + 4-Hydroxyphenylacetaldehyde | cytosol_0 | 1.4.3.21, 1.4.3.4, 1.4.3.6 | 6666666.524383.peg.1426 | -
3 4 Dihydroxy L phenylalanine carboxy lyase | H+ + L-Dopa <=> CO2 + Dopamine | cytosol_0 | 4.1.1.25, 4.1.1.28 | 6666666.524383.peg.4059 | -
3,4-Dihydroxyphenylethyleneglycol:NAD+ oxidoreductase | NAD + 3,4-Dihydroxyphenylethyleneglycol <=> NADH + H+ + 3,4-Dihydroxymandelaldehyde | cytosol_0 | 1.1.1.1 | 6666666.524383.peg.1525 or 6666666.524383.peg.4375 or 6666666.524383.peg.1268 or 6666666.524383.peg.3694 or 6666666.524383.peg.332 | -